A KEGG organism pathway
Organism: Aequorivita sublithincola (Prokaryotes > Bacteria > Bacteroidota > Aequorivita)
Derived from the reference map by orthology, which does not show that the pathway is active here.

Reaction sequence 1
(1) Oxaloacetate + Acetyl-CoA => Citrate. Citrate + CoA <=> Acetyl-CoA + H2O + Oxaloacetate (R00351, EC 2.3.3.1). Catalysed by citrate synthase: Aeqsu_1937.
(2) Citrate => Isocitrate. Citrate <=> cis-Aconitate + H2O (R01325, EC 4.2.1.3). Catalysed by aconitate hydratase: Aeqsu_0301, Aeqsu_0757. Then: Isocitrate <=> cis-Aconitate + H2O (R01900, EC 4.2.1.3). Catalysed by aconitate hydratase: Aeqsu_0301, Aeqsu_0757. Alternatively: Citrate <=> Isocitrate (R01324, EC 4.2.1.3). Catalysed by aconitate hydratase: Aeqsu_0301, Aeqsu_0757.
(3) Isocitrate => 2-Oxoglutarate. Isocitrate + NADP+ <=> Oxalosuccinate + NADPH + H+ (R01899, EC 1.1.1.42). Catalysed by isocitrate dehydrogenase: Aeqsu_0264. Then: Oxalosuccinate <=> 2-Oxoglutarate + CO2 (R00268, EC 1.1.1.42). Catalysed by isocitrate dehydrogenase: Aeqsu_0264. Alternatively: Isocitrate + NADP+ <=> 2-Oxoglutarate + CO2 + NADPH + H+ (R00267, EC 1.1.1.42). Catalysed by isocitrate dehydrogenase: Aeqsu_0264.

Further reactions
  3-Methyl-2-oxobutanoic acid <=> L-Valine. L-Valine + 2-Oxoglutarate <=> 3-Methyl-2-oxobutanoic acid + L-Glutamate (R01214, EC 2.6.1.42). Catalysed by branched-chain amino acid aminotransferase: Aeqsu_0369, Aeqsu_1361, Aeqsu_2408.
  (S)-3-Methyl-2-oxopentanoic acid <=> L-Isoleucine. L-Isoleucine + 2-Oxoglutarate <=> (S)-3-Methyl-2-oxopentanoic acid + L-Glutamate (R02199, EC 2.6.1.42). Catalysed by branched-chain amino acid aminotransferase: Aeqsu_0369, Aeqsu_1361, Aeqsu_2408.
  N-Acetyl-L-glutamate 5-semialdehyde => N-Acetylornithine. N-Acetylornithine + 2-Oxoglutarate <=> N-Acetyl-L-glutamate 5-semialdehyde + L-Glutamate (R02283, EC 2.6.1.11). Catalysed by acetylornithine/N-succinyldiaminopimelate aminotransferase: Aeqsu_2292.
  L-Aspartate => 4-Phospho-L-aspartate. ATP + L-Aspartate <=> ADP + 4-Phospho-L-aspartate (R00480, EC 2.7.2.4). Catalysed by aspartate kinase: Aeqsu_1161.
  4-Phospho-L-aspartate => L-Aspartate 4-semialdehyde. L-Aspartate 4-semialdehyde + Orthophosphate + NADP+ <=> 4-Phospho-L-aspartate + NADPH + H+ (R02291, EC 1.2.1.11). Catalysed by aspartate-semialdehyde dehydrogenase: Aeqsu_1048.
  Links 2-Oxoglutarate + L-Phenylalanine and L-Glutamate + Phenylpyruvate. L-Phenylalanine + 2-Oxoglutarate <=> Phenylpyruvate + L-Glutamate (R00694, EC 2.6.1.1). Catalysed by aspartate aminotransferase: Aeqsu_0451, Aeqsu_0519.
  Links 2-Oxoglutarate + L-Tyrosine and L-Glutamate + 3-(4-Hydroxyphenyl)pyruvate. L-Tyrosine + 2-Oxoglutarate <=> 3-(4-Hydroxyphenyl)pyruvate + L-Glutamate (R00734, EC 2.6.1.1). Catalysed by aspartate aminotransferase: Aeqsu_0451, Aeqsu_0519.
  2-Oxoglutarate => Succinyl-CoA. 2-Oxoglutarate + CoA + NAD+ <=> Succinyl-CoA + CO2 + NADH + H+ (R08549, EC 1.2.1.105). Catalysed by 2-oxoglutarate dehydrogenase E1 component: Aeqsu_1435; dihydrolipoyl dehydrogenase: Aeqsu_2621, Aeqsu_3053; 2-oxoglutarate dehydrogenase E2 component (dihydrolipoamide succinyltransferase): Aeqsu_1436, Aeqsu_1791, Aeqsu_2086.
  2-Oxoadipate => Glutaryl-CoA. 2-Oxoadipate + CoA + NAD+ <=> Glutaryl-CoA + CO2 + NADH + H+ (R01933, EC 1.2.1.-). Catalysed by dihydrolipoyl dehydrogenase: Aeqsu_2621, Aeqsu_3053; 2-oxoglutarate dehydrogenase E2 component (dihydrolipoamide succinyltransferase): Aeqsu_1436, Aeqsu_1791, Aeqsu_2086.
  Pyruvate => Acetyl-CoA. Pyruvate + CoA + NAD+ <=> Acetyl-CoA + CO2 + NADH + H+ (R00209, EC 1.2.1.104). Catalysed by pyruvate dehydrogenase E1 component subunit alpha: Aeqsu_1723; pyruvate dehydrogenase E1 component subunit beta: Aeqsu_0706; dihydrolipoyl dehydrogenase: Aeqsu_2621, Aeqsu_3053; pyruvate dehydrogenase E2 component (dihydrolipoyllysine-residue acetyltransferase): Aeqsu_1724.
  3-Methyl-2-oxobutanoic acid => 2-Methylpropanoyl-CoA. 3-Methyl-2-oxobutanoic acid + CoA + NAD+ <=> 2-Methylpropanoyl-CoA + CO2 + NADH + H+ (R01210, EC 1.2.1.25). Catalysed by dihydrolipoyl dehydrogenase: Aeqsu_2621, Aeqsu_3053; 2-oxoisovalerate dehydrogenase E1 component: Aeqsu_1792, Aeqsu_2718.
  2-Oxobutanoate <=> (S)-2-Aminobutanoate. (S)-2-Aminobutanoate + 2-Oxoglutarate <=> 2-Oxobutanoate + L-Glutamate (R10991, EC 2.6.1.42). Catalysed by branched-chain amino acid aminotransferase: Aeqsu_0369, Aeqsu_1361, Aeqsu_2408.
  (S)-3-Methyl-2-oxopentanoic acid => (S)-2-Methylbutanoyl-CoA. (S)-3-Methyl-2-oxopentanoic acid + CoA + NAD+ <=> (S)-2-Methylbutanoyl-CoA + CO2 + NADH + H+ (R03171, EC 1.2.1.25). Catalysed by dihydrolipoyl dehydrogenase: Aeqsu_2621, Aeqsu_3053; 2-oxoisovalerate dehydrogenase E1 component: Aeqsu_1792, Aeqsu_2718.
  Oxaloacetate <=> L-Aspartate. L-Aspartate + 2-Oxoglutarate <=> Oxaloacetate + L-Glutamate (R00355, EC 2.6.1.1). Catalysed by aspartate aminotransferase: Aeqsu_0451, Aeqsu_0519.
  4-Methyl-2-oxopentanoate <=> L-Leucine. L-Leucine + 2-Oxoglutarate <=> 4-Methyl-2-oxopentanoate + L-Glutamate (R01090, EC 2.6.1.42). Catalysed by branched-chain amino acid aminotransferase: Aeqsu_0369, Aeqsu_1361, Aeqsu_2408.
  4-Methyl-2-oxopentanoate => 3-Methylbutanoyl-CoA. 4-Methyl-2-oxopentanoate + CoA + NAD+ <=> 3-Methylbutanoyl-CoA + CO2 + NADH + H+ (R01651, EC 1.2.1.25). Catalysed by dihydrolipoyl dehydrogenase: Aeqsu_2621, Aeqsu_3053; 2-oxoisovalerate dehydrogenase E1 component: Aeqsu_1792, Aeqsu_2718.
  Links 2-Oxo-5-methylthiopentanoic acid and Homomethionine. 2-Oxo-5-methylthiopentanoic acid + L-Amino acid <=> Homomethionine + 2-Oxo acid (R08622, EC 2.6.1.-). Catalysed by branched-chain amino acid aminotransferase: Aeqsu_0369, Aeqsu_1361, Aeqsu_2408.
  Links 2-Oxo-6-methylthiohexanoic acid and Dihomomethionine. 2-Oxo-6-methylthiohexanoic acid + L-Amino acid <=> Dihomomethionine + 2-Oxo acid (R08626, EC 2.6.1.-). Catalysed by branched-chain amino acid aminotransferase: Aeqsu_0369, Aeqsu_1361, Aeqsu_2408.

The pathway described above: 2-Oxocarboxylic acid metabolism - Aequorivita sublithincola
KEGG pathway asl01210
Class: Pathway map

Modules complete in this genome
  Citrate cycle, first carbon oxidation, oxaloacetate => 2-oxoglutarate (M00010)
  Citrate cycle, second carbon oxidation, 2-oxoglutarate => oxaloacetate (M00011)
  Pyruvate oxidation, pyruvate => acetyl-CoA (M00307)
